# Carbon metabolism - Clostridium botulinum A ATCC 3502
KEGG pathway cbo01200
Organism: Clostridium botulinum A ATCC 3502 (Prokaryotes > Bacteria > Clostridia > Clostridium)
Derived from the reference map by orthology, which does not show that the pathway is active here.
Only part of this genome's gene assignments is listed here.
Class: Pathway map

Glycolysis (Embden-Meyerhof pathway), glucose => pyruvate (module M00001, complete in this genome)
(1) alpha-D-Glucose => alpha-D-Glucose 6-phosphate. ATP + alpha-D-Glucose <=> ADP + alpha-D-Glucose 6-phosphate (R01786, EC 2.7.1.2). Catalysed by glucokinase: glcK (CBO1602).
(2) alpha-D-Glucose 6-phosphate <=> D-Fructose 6-phosphate (R13199, EC 5.3.1.9). Catalysed by glucose-6-phosphate isomerase: pgi (CBO3278).
(3) D-Fructose 6-phosphate => D-Fructose 1,6-bisphosphate. ATP + D-Fructose 6-phosphate <=> ADP + D-Fructose 1,6-bisphosphate (R00756, EC 2.7.1.11). Catalysed by 6-phosphofructokinase 1: pfkA (CBO3373).
(4) D-Fructose 1,6-bisphosphate <=> Glycerone phosphate + D-Glyceraldehyde 3-phosphate (R01068, EC 4.1.2.13). Catalysed by fructose-bisphosphate aldolase, class II: CBO0193.
(5) Glycerone phosphate <=> D-Glyceraldehyde 3-phosphate. D-Glyceraldehyde 3-phosphate <=> Glycerone phosphate (R01015, EC 5.3.1.1). Catalysed by triosephosphate isomerase (TIM): tpiA (CBO0228).
(6) D-Glyceraldehyde 3-phosphate <=> 3-Phospho-D-glyceroyl phosphate. D-Glyceraldehyde 3-phosphate + Orthophosphate + NAD+ <=> 3-Phospho-D-glyceroyl phosphate + NADH + H+ (R01061, EC 1.2.1.12, 1.2.1.59). Catalysed by glyceraldehyde 3-phosphate dehydrogenase (phosphorylating): gap1 (CBO0226); glyceraldehyde-3-phosphate dehydrogenase (NAD(P)+) (phosphorylating): gapA2 (CBO1095). Alternatively: D-Glyceraldehyde 3-phosphate + Orthophosphate + NADP+ <=> 3-Phospho-D-glyceroyl phosphate + NADPH + H+ (R01063, EC 1.2.1.59). Catalysed by glyceraldehyde-3-phosphate dehydrogenase (NAD(P)+) (phosphorylating): gapA2.
(7) 3-Phospho-D-glyceroyl phosphate <=> 3-Phospho-D-glycerate. ATP + 3-Phospho-D-glycerate <=> ADP + 3-Phospho-D-glyceroyl phosphate (R01512, EC 2.7.2.3). Catalysed by phosphoglycerate kinase: pgK (CBO0227).
(8) 3-Phospho-D-glycerate <=> 2-Phospho-D-glycerate. 2-Phospho-D-glycerate <=> 3-Phospho-D-glycerate (R01518, EC 5.4.2.12). Catalysed by 2,3-bisphosphoglycerate-independent phosphoglycerate mutase: gpmI (CBO0229).
(9) 2-Phospho-D-glycerate <=> Phosphoenolpyruvate. 2-Phospho-D-glycerate <=> Phosphoenolpyruvate + H2O (R00658, EC 4.2.1.11). Catalysed by enolase 1/2/3: eno (CBO0230).
(10) Phosphoenolpyruvate => Pyruvate. ATP + Pyruvate <=> ADP + Phosphoenolpyruvate (R00200, EC 2.7.1.40). Catalysed by pyruvate kinase: pykF (CBO3372).

Pentose phosphate pathway, non-oxidative phase, fructose-6P => ribose-5P (module M00007, complete in this genome)
(1) D-Fructose 6-phosphate + D-Glyceraldehyde 3-phosphate <=> D-Erythrose 4-phosphate + D-Xylulose 5-phosphate (R01067, EC 2.2.1.1). Catalysed by transketolase: tkt' (CBO3394), tkt (CBO3395).
(2) D-Erythrose 4-phosphate + D-Fructose 6-phosphate <=> Sedoheptulose 7-phosphate + D-Glyceraldehyde 3-phosphate. Sedoheptulose 7-phosphate + D-Glyceraldehyde 3-phosphate <=> D-Erythrose 4-phosphate + D-Fructose 6-phosphate (R08575, EC 2.2.1.2). Catalysed by transaldolase: tal (CBO1292), CBO2153.
(3) Sedoheptulose 7-phosphate + D-Glyceraldehyde 3-phosphate <=> D-Ribose 5-phosphate + D-Xylulose 5-phosphate (R01641, EC 2.2.1.1). Catalysed by transketolase: tkt', tkt.
(4) D-Xylulose 5-phosphate <=> D-Ribulose 5-phosphate. D-Ribulose 5-phosphate <=> D-Xylulose 5-phosphate (R01529, EC 5.1.3.1). Catalysed by ribulose-phosphate 3-epimerase: CBO2502.
(5) D-Ribulose 5-phosphate <=> D-Ribose 5-phosphate. D-Ribose 5-phosphate <=> D-Ribulose 5-phosphate (R01056, EC 5.3.1.6). Catalysed by ribose 5-phosphate isomerase B: rpiB (CBO0144).

Glycine cleavage system (module M00621, complete in this genome)
(1) Glycine + Lipoylprotein <=> [Protein]-S8-aminomethyldihydrolipoyllysine + CO2 (R03425, EC 1.4.4.2). Catalysed by glycine cleavage system P protein (glycine dehydrogenase) subunit 1: gcvP (CBO0698); glycine cleavage system P protein (glycine dehydrogenase) subunit 2: gcvP' (CBO0699).
(2) [Protein]-S8-aminomethyldihydrolipoyllysine + Tetrahydrofolate <=> Dihydrolipoylprotein + 5,10-Methylenetetrahydrofolate + Ammonia (R04125, EC 2.1.2.10). Catalysed by glycine cleavage system T protein (aminomethyltransferase): gcvT (CBO0696).
(3) Dihydrolipoylprotein => Lipoylprotein. Dihydrolipoylprotein + NAD+ <=> Lipoylprotein + NADH + H+ (R03815, EC 1.8.1.4). Catalysed by dihydrolipoyl dehydrogenase: pdhD1 (CBO0700), acoL (CBO1634).
(4) From the substrate of step 2: Glycine + Tetrahydrofolate => Ammonia + 5,10-Methylenetetrahydrofolate. Glycine + Tetrahydrofolate + NAD+ <=> 5,10-Methylenetetrahydrofolate + Ammonia + CO2 + NADH + H+ (R01221, EC 1.4.1.27). Catalysed by glycine cleavage system P protein (glycine dehydrogenase) subunit 1: gcvP; glycine cleavage system P protein (glycine dehydrogenase) subunit 2: gcvP'; dihydrolipoyl dehydrogenase: pdhD1, acoL; glycine cleavage system T protein (aminomethyltransferase): gcvT; glycine cleavage system H protein: gcvH (CBO0697).

Citrate cycle, first carbon oxidation, oxaloacetate => 2-oxoglutarate (module M00010, complete in this genome)
(1) Oxaloacetate + Acetyl-CoA <=> Citrate. Citrate + CoA <=> Acetyl-CoA + H2O + Oxaloacetate (R00351, EC 2.3.3.3). Catalysed by citrate (Re)-synthase: CBO0417.
(2) Citrate => Isocitrate. Citrate <=> cis-Aconitate + H2O (R01325, EC 4.2.1.3). Catalysed by aconitate hydratase: CBO0418. Then: Isocitrate <=> cis-Aconitate + H2O (R01900, EC 4.2.1.3). Catalysed by aconitate hydratase: CBO0418. Alternatively: Citrate <=> Isocitrate (R01324, EC 4.2.1.3). Catalysed by aconitate hydratase: CBO0418.
(3) Isocitrate <=> 2-Oxoglutarate. Isocitrate + NAD+ <=> 2-Oxoglutarate + CO2 + NADH + H+ (R00709, EC 1.1.1.41). Catalysed by isocitrate dehydrogenase (NAD+): CBO0419.

Pyruvate oxidation, pyruvate => acetyl-CoA (module M00307, complete in this genome)
(1) Pyruvate + Thiamin diphosphate => 2-(alpha-Hydroxyethyl)thiamine diphosphate. Reaction R00014.
(2) 2-(alpha-Hydroxyethyl)thiamine diphosphate + Enzyme N6-(lipoyl)lysine => [Dihydrolipoyllysine-residue acetyltransferase] S-acetyldihydrolipoyllysine + Thiamin diphosphate. Reaction R03270.
(3) [Dihydrolipoyllysine-residue acetyltransferase] S-acetyldihydrolipoyllysine => Acetyl-CoA + Enzyme N6-(dihydrolipoyl)lysine. Acetyl-CoA + Enzyme N6-(dihydrolipoyl)lysine <=> CoA + [Dihydrolipoyllysine-residue acetyltransferase] S-acetyldihydrolipoyllysine (R02569, EC 2.3.1.12). Catalysed by pyruvate dehydrogenase E2 component (dihydrolipoyllysine-residue acetyltransferase): acoC (CBO1633).
* Alternative to steps 1-3: Pyruvate => Acetyl-CoA. Pyruvate + CoA + NAD+ <=> Acetyl-CoA + CO2 + NADH + H+ (R00209, EC 1.2.1.104). Catalysed by dihydrolipoyl dehydrogenase: pdhD1, acoL; pyruvate dehydrogenase E2 component (dihydrolipoyllysine-residue acetyltransferase): acoC. Alternatively: 2 Reduced ferredoxin + Acetyl-CoA + CO2 + 2 H+ <=> 2 Oxidized ferredoxin + Pyruvate + CoA (R01196, EC 1.2.7.1, 1.2.7.11). Catalysed by 2-oxoglutarate/2-oxoacid ferredoxin oxidoreductase subunit alpha: CBO3423; 2-oxoglutarate/2-oxoacid ferredoxin oxidoreductase subunit beta: CBO3422; pyruvate-ferredoxin/flavodoxin oxidoreductase: nifJ1 (CBO1192), nifJ2 (CBO2760). Alternatively: Pyruvate + CoA + Oxidized flavodoxin <=> Acetyl-CoA + CO2 + Reduced flavodoxin (R10866, EC 1.2.8.1). Catalysed by pyruvate-ferredoxin/flavodoxin oxidoreductase: nifJ1, nifJ2.
(4) Enzyme N6-(dihydrolipoyl)lysine => Enzyme N6-(lipoyl)lysine. Enzyme N6-(dihydrolipoyl)lysine + NAD+ <=> Enzyme N6-(lipoyl)lysine + NADH + H+ (R07618, EC 1.8.1.4). Catalysed by dihydrolipoyl dehydrogenase: pdhD1, acoL.

Cysteine biosynthesis, serine => cysteine (module M00021, complete in this genome)
(1) L-Serine => O-Acetyl-L-serine. L-Serine + Acetyl-CoA <=> O-Acetyl-L-serine + CoA (R00586, EC 2.3.1.30). Catalysed by serine O-acetyltransferase: cysE (CBO0206).
(2) O-Acetyl-L-serine + Hydrogen sulfide => L-Cysteine. O-Acetyl-L-serine + Hydrogen sulfide <=> L-Cysteine + Acetate (R00897, EC 2.5.1.47). Catalysed by cysteine synthase: cysK1 (CBO0205), cysK (CBO0724), cysK2 (CBO1179).

Phosphate acetyltransferase-acetate kinase pathway, acetyl-CoA => acetate (module M00579, complete in this genome)
(1) Acetyl-CoA <=> Acetyl phosphate. Acetyl-CoA + Orthophosphate <=> CoA + Acetyl phosphate (R00230, EC 2.3.1.8). Catalysed by phosphate acetyltransferase: ptA (CBO2459); putative phosphotransacetylase: CBO2107.
(2) Acetyl phosphate <=> Acetate. ATP + Acetate <=> ADP + Acetyl phosphate (R00315, EC 2.7.2.1). Catalysed by acetate kinase: ackA (CBO2458).

Reductive pentose phosphate cycle (Calvin cycle) (module M00165, partly present)
(1) CO2 + D-Ribulose 1,5-bisphosphate => 3-Phospho-D-glycerate. Reaction R00024.
(2) 3-Phospho-D-glycerate <=> 3-Phospho-D-glyceroyl phosphate. Reaction R01512 (pgK), as in step 7 of module M00001.
(3) 3-Phospho-D-glyceroyl phosphate <=> D-Glyceraldehyde 3-phosphate. Reaction R01061 (gap1, gapA2), as in step 6 of module M00001. Alternatively: Reaction R01063 (gapA2), as in step 6 of module M00001.
(4) D-Glyceraldehyde 3-phosphate <=> Glycerone phosphate. Reaction R01015 (tpiA), as in step 5 of module M00001.
(5) D-Glyceraldehyde 3-phosphate + Glycerone phosphate <=> D-Fructose 1,6-bisphosphate. Reaction R01068 (CBO0193), as in step 4 of module M00001.
(6) D-Fructose 1,6-bisphosphate => D-Fructose 6-phosphate. D-Fructose 1,6-bisphosphate + H2O <=> D-Fructose 6-phosphate + Orthophosphate (R00762, EC 3.1.3.11). Catalysed by fructose-1,6-bisphosphatase II: CBO2616.
(7) D-Fructose 6-phosphate + D-Glyceraldehyde 3-phosphate <=> D-Erythrose 4-phosphate + D-Xylulose 5-phosphate. Reaction R01067 (tkt', tkt), as in step 1 of module M00007.
(8) D-Erythrose 4-phosphate + Glycerone phosphate => Sedoheptulose 1,7-bisphosphate. Sedoheptulose 1,7-bisphosphate <=> Glycerone phosphate + D-Erythrose 4-phosphate (R01829, EC 4.1.2.13). Catalysed by fructose-bisphosphate aldolase, class II: CBO0193.
(9) From the product of step 7: D-Erythrose 4-phosphate + D-Fructose 6-phosphate <=> Sedoheptulose 7-phosphate + D-Glyceraldehyde 3-phosphate. Reaction R08575 (tal, CBO2153), as in step 2 of module M00007.
(10) From the product of step 8: Sedoheptulose 1,7-bisphosphate => Sedoheptulose 7-phosphate. Reaction R01845.
(11) Sedoheptulose 7-phosphate + D-Glyceraldehyde 3-phosphate <=> D-Ribose 5-phosphate + D-Xylulose 5-phosphate. Reaction R01641 (tkt', tkt), as in step 3 of module M00007.
(12) D-Ribose 5-phosphate <=> D-Ribulose 5-phosphate. Reaction R01056 (rpiB), as in step 5 of module M00007.
(13) From the product of step 11: D-Xylulose 5-phosphate <=> D-Ribulose 5-phosphate. Reaction R01529 (CBO2502), as in step 4 of module M00007.
(14) D-Ribulose 5-phosphate => D-Ribulose 1,5-bisphosphate. Reaction R01523.

Reductive acetyl-CoA pathway (Wood-Ljungdahl pathway) (module M00377, partly present)
(1) CO2 <=> CO. CO + H2O + 2 Oxidized ferredoxin <=> CO2 + 2 Reduced ferredoxin + 2 H+ (R07157, EC 1.2.7.4). Catalysed by anaerobic carbon-monoxide dehydrogenase iron sulfur subunit: CBO1332; anaerobic carbon-monoxide dehydrogenase catalytic subunit: CBO1331, CBO2218.
(2) From the substrate of step 1: CO2 => Formate. Reaction R00134 or R12754.
(3) Formate + Tetrahydrofolate => 10-Formyltetrahydrofolate. Tetrahydrofolate + Formate + ATP <=> ADP + Orthophosphate + 10-Formyltetrahydrofolate (R00943, EC 6.3.4.3). Catalysed by formate--tetrahydrofolate ligase: fhs (CBO3523).
(4) 10-Formyltetrahydrofolate => 5,10-Methenyltetrahydrofolate. 5,10-Methenyltetrahydrofolate + H2O <=> 10-Formyltetrahydrofolate + H+ (R01655, EC 3.5.4.9). Catalysed by methylenetetrahydrofolate dehydrogenase (NADP+) / methenyltetrahydrofolate cyclohydrolase: CBO1172; methenyltetrahydrofolate cyclohydrolase: fchA (CBO1171).
(5) 5,10-Methenyltetrahydrofolate => 5,10-Methylenetetrahydrofolate. 5,10-Methylenetetrahydrofolate + NADP+ <=> 5,10-Methenyltetrahydrofolate + NADPH (R01220, EC 1.5.1.5). Catalysed by methylenetetrahydrofolate dehydrogenase (NADP+) / methenyltetrahydrofolate cyclohydrolase: CBO1172.
(6) 5,10-Methylenetetrahydrofolate => 5-Methyltetrahydrofolate. 5-Methyltetrahydrofolate + NAD+ <=> 5,10-Methylenetetrahydrofolate + NADH + H+ (R07168, EC 1.5.1.54). Catalysed by methylenetetrahydrofolate reductase (NADH): metF (CBO1621).
(7) CO + 5-Methyltetrahydrofolate => Tetrahydrofolate + Acetyl-CoA. Reaction R02289 then R08433 or R10243.

Semi-phosphorylative Entner-Doudoroff pathway, gluconate => glycerate-3P (module M00308, partly present)
(1) D-Gluconic acid => 2-Dehydro-3-deoxy-D-gluconate. Reaction R01538.
(2) 2-Dehydro-3-deoxy-D-gluconate => 2-Dehydro-3-deoxy-6-phospho-D-gluconate. ATP + 2-Dehydro-3-deoxy-D-gluconate <=> ADP + 2-Dehydro-3-deoxy-6-phospho-D-gluconate (R01541, EC 2.7.1.45). Catalysed by 2-dehydro-3-deoxygluconokinase: kdgK (CBO0293).
(3) 2-Dehydro-3-deoxy-6-phospho-D-gluconate <=> D-Glyceraldehyde 3-phosphate + Pyruvate (R05605, EC 4.1.2.14). Catalysed by 2-dehydro-3-deoxyphosphogluconate aldolase / (4S)-4-hydroxy-2-oxoglutarate aldolase: kdgA (CBO0292).
(4) D-Glyceraldehyde 3-phosphate <=> 3-Phospho-D-glyceroyl phosphate. Reaction R01061 (gap1, gapA2), as in step 6 of module M00001. Alternatively: Reaction R01063 (gapA2), as in step 6 of module M00001.
(5) 3-Phospho-D-glyceroyl phosphate <=> 3-Phospho-D-glycerate. Reaction R01512 (pgK), as in step 7 of module M00001.

Further reactions
* Acetyl-CoA => Malonyl-CoA. ATP + Acetyl-CoA + HCO3- <=> ADP + Orthophosphate + Malonyl-CoA (R00742, EC 6.4.1.2). Catalysed by acetyl-CoA carboxylase, biotin carboxylase subunit: accC (CBO3596); acetyl-CoA carboxylase carboxyl transferase subunit alpha: accA (CBO3594); acetyl-CoA carboxylase carboxyl transferase subunit beta: accD (CBO3595); acetyl-CoA carboxylase biotin carboxyl carrier protein: accB (CBO3598).
* Fumarate <=> (S)-Malate. (S)-Malate <=> Fumarate + H2O (R01082, EC 4.2.1.2). Catalysed by fumarate hydratase subunit alpha: fumA (CBO3442); fumarate hydratase subunit beta: fumA' (CBO3441).
* Crotonoyl-CoA <=> (S)-3-Hydroxybutanoyl-CoA. (S)-3-Hydroxybutanoyl-CoA <=> Crotonoyl-CoA + H2O (R03026, EC 4.2.1.150). Catalysed by short-chain-enoyl-CoA hydratase: crt (CBO3202).
* Acetoacetyl-CoA <=> Acetyl-CoA. 2 Acetyl-CoA <=> CoA + Acetoacetyl-CoA (R00238, EC 2.3.1.9). Catalysed by acetyl-CoA C-acetyltransferase: thl (CBO3200).
* Pyruvate => Phosphoenolpyruvate. ATP + Pyruvate + Orthophosphate <=> AMP + Phosphoenolpyruvate + Diphosphate (R00206, EC 2.7.9.1). Catalysed by pyruvate, orthophosphate dikinase: ppdK (CBO2942).
* Pyruvate => Oxaloacetate. ATP + Pyruvate + HCO3- <=> ADP + Orthophosphate + Oxaloacetate (R00344, EC 6.4.1.1). Catalysed by pyruvate carboxylase: CBO3312.
* Succinyl-CoA <=> 2-Oxoglutarate. 2 Reduced ferredoxin + Succinyl-CoA + CO2 + 2 H+ <=> 2 Oxidized ferredoxin + 2-Oxoglutarate + CoA (R01197, EC 1.2.7.11, 1.2.7.3). Catalysed by 2-oxoglutarate/2-oxoacid ferredoxin oxidoreductase subunit alpha: CBO3423; 2-oxoglutarate/2-oxoacid ferredoxin oxidoreductase subunit beta: CBO3422; 2-oxoglutarate ferredoxin oxidoreductase subunit delta: CBO3424; 2-oxoglutarate ferredoxin oxidoreductase subunit gamma: CBO3421.
* Glycine => L-Serine. 5,10-Methylenetetrahydrofolate + Glycine + H2O <=> Tetrahydrofolate + L-Serine (R00945, EC 2.1.2.1). Catalysed by glycine hydroxymethyltransferase: glyA (CBO2595).
* (S)-Malate <=> Pyruvate. (S)-Malate + NAD+ <=> Pyruvate + CO2 + NADH + H+ (R00214, EC 1.1.1.38). Catalysed by malate dehydrogenase (oxaloacetate-decarboxylating): CBO0210, CBO0246.
* CO2 <=> Formylmethanofuran. Formylmethanofuran + 2 Oxidized ferredoxin + H2O <=> Methanofuran + 2 Reduced ferredoxin + CO2 + 2 H+ (R03015, EC 1.2.7.12). Catalysed by formylmethanofuran dehydrogenase subunit E: CBO1674.
* Propanoyl-CoA => Propenoyl-CoA. Electron-transferring flavoprotein + Propanoyl-CoA <=> Reduced electron-transferring flavoprotein + Propenoyl-CoA (R04432, EC 1.3.8.1). Catalysed by butyryl-CoA dehydrogenase: bcd (CBO3199).
* Dimethylamine => 2-(Methylthio)ethanesulfonate. Dimethylamine + Coenzyme M <=> 2-(Methylthio)ethanesulfonate + Methylamine (R09999, EC 2.1.1.247, 2.1.1.249). Catalysed by dimethylamine corrinoid protein: mtbC (CBO1494).
* 3-Phospho-D-glycerate => 3-Phosphonooxypyruvate. 3-Phospho-D-glycerate + NAD+ <=> 3-Phosphonooxypyruvate + NADH + H+ (R01513, EC 1.1.1.95). Catalysed by D-3-phosphoglycerate dehydrogenase / 2-oxoglutarate reductase: serA (CBO1127).
* D-Ribose 5-phosphate <=> 5-Phospho-alpha-D-ribose 1-diphosphate. ATP + D-Ribose 5-phosphate <=> AMP + 5-Phospho-alpha-D-ribose 1-diphosphate (R01049, EC 2.7.6.1). Catalysed by ribose-phosphate pyrophosphokinase: prsA (CBO3544).
* D-Glyceraldehyde => D-Glycerate. D-Glyceraldehyde + H2O + Oxidized ferredoxin <=> D-Glycerate + H+ + Reduced ferredoxin (R08571, EC 1.2.7.5). Catalysed by aldehyde:ferredoxin oxidoreductase: aorA (CBO1935).
* Butanoyl-CoA => Crotonoyl-CoA. Butanoyl-CoA + FAD <=> FADH2 + Crotonoyl-CoA (R01175, EC 1.3.8.1). Catalysed by butyryl-CoA dehydrogenase: bcd.
* (S)-3-Hydroxybutanoyl-CoA <=> Acetoacetyl-CoA. (S)-3-Hydroxybutanoyl-CoA + NADP+ <=> Acetoacetyl-CoA + NADPH + H+ (R01976, EC 1.1.1.157). Catalysed by 3-hydroxybutyryl-CoA dehydrogenase: hbd (CBO3201).
* D-Glyceraldehyde 3-phosphate => 3-Phospho-D-glycerate. D-Glyceraldehyde 3-phosphate + NADP+ + H2O <=> 3-Phospho-D-glycerate + NADPH + H+ (R01058, EC 1.2.1.9). Catalysed by glyceraldehyde-3-phosphate dehydrogenase (NADP+): gapN (CBO1253).
* 2-Oxoglutarate => Succinyl-CoA. 2-Oxoglutarate + CoA + NAD+ <=> Succinyl-CoA + CO2 + NADH + H+ (R08549, EC 1.2.1.105). Catalysed by dihydrolipoyl dehydrogenase: pdhD1, acoL.
* alpha-D-Glucose 6-phosphate <=> beta-D-Fructose 6-phosphate (R02740, EC 5.3.1.9). Catalysed by glucose-6-phosphate isomerase: pgi.
* L-Serine => Ammonia + Pyruvate. L-Serine <=> Pyruvate + Ammonia (R00220, EC 4.3.1.17, 4.3.1.19). Catalysed by L-serine dehydratase: sdhB (CBO1214), sdhA (CBO1215); threonine dehydratase: tdcB (CBO3502).
* Ammonia => Carbamoyl phosphate. ATP + Ammonia + HCO3- <=> ADP + Carbamoyl phosphate + H2O (R00150, EC 2.7.2.2). Catalysed by carbamate kinase: arcC (CBO2594).
* Formylmethanofuran => Formate. Formylmethanofuran + H2O <=> Formate + Methanofuran (R08060, EC 1.2.7.12). Catalysed by formylmethanofuran dehydrogenase subunit E: CBO1674.

Modules complete in this genome
* Cysteine biosynthesis, serine => cysteine (M00021)
* Citrate cycle, first carbon oxidation, oxaloacetate => 2-oxoglutarate (M00010)
* Glycolysis, core module involving three-carbon compounds (M00002)
* PRPP biosynthesis, ribose-5P => PRPP (M00005)
* Glycolysis (Embden-Meyerhof pathway), glucose => pyruvate (M00001)
* Pentose phosphate pathway, non-oxidative phase, fructose-6P => ribose-5P (M00007)
* Glycine cleavage system (M00621)
* Phosphate acetyltransferase-acetate kinase pathway, acetyl-CoA => acetate (M00579)
* Pyruvate oxidation, pyruvate => acetyl-CoA (M00307)
